One subsystem of Cytophaga hutchinsonii ATCC 33406 (ModelSEED/ProjectNotebooks), a genome-scale metabolic model of Cytophaga hutchinsonii ATCC 33406: 6 reactions and 5 genes.
The model file names no subsystems; reactions are grouped by the subsystem or pathway that their identifiers have in BiGG, VMH, KEGG or MetaCyc, so a group may be only a fragment of its pathway.

1. L-tryptophan:oxygen 2,3-oxidoreductase (decyclizing), EC 1.13.11.11, 1.13.11.52
   L-Tryptophan + O2 -> N-Formylkynurenine  (cytosol)
   Genes: peg_1341

2. N-Formyl-L-kynurenine amidohydrolase, EC 3.5.1.9
   H2O + N-Formylkynurenine <-> Formate + L-Kynurenine + H+  (cytosol)
   Genes: GAP

3. L-Kynurenine,NADPH:oxygen oxidoreductase (3-hydroxylating), EC 1.14.13.9
   O2 + L-Kynurenine + H+ + NADPH -> H2O + NADP + 3-Hydroxy-L-kynurenine  (cytosol)
   Genes: peg_3223

4. 3-Hydroxy-L-kynurenine hydrolase, EC 3.7.1.3
   H2O + 3-Hydroxy-L-kynurenine -> L-Alanine + H+ + 3-Hydroxyanthranilate  (cytosol)
   Genes: peg_3224

5. 3-Hydroxyanthranilate:oxygen 3,4-oxidoreductase (decyclizing), EC 1.13.11.6
   O2 + 3-Hydroxyanthranilate -> H+ + 2-Amino-3-carboxymuconate semialdehyde  (cytosol)
   Genes: peg_3225

6. rxn02989
   2-Amino-3-carboxymuconate semialdehyde -> H2O + Quinolinate  (cytosol)
   Genes: peg_3225

Genes: peg_3225, GAP, peg_3223, peg_3224, peg_1341

Subsystem: Tryptophan metabolism